A KEGG organism pathway
Organism: Stenotrophomonas sp. LM091 (Prokaryotes > Bacteria > other Gammaproteobacteria > Stenotrophomonas)
The steps and any description are KEGG's general ones. This genome's genes are matched to them by orthology.

[Reaction sequence 1 (genes listed for only part of it)]
1. UDP-N-acetyl-alpha-D-glucosamine => UDP-3-O-(3-hydroxytetradecanoyl)-N-acetylglucosamine. (3R)-3-Hydroxytetradecanoyl-[acyl-carrier protein] + UDP-N-acetyl-alpha-D-glucosamine <=> Acyl-carrier protein + UDP-3-O-(3-hydroxytetradecanoyl)-N-acetylglucosamine (R04567, EC 2.3.1.129). Catalysed by UDP-N-acetylglucosamine acyltransferase: BIZ42_15370.
2. UDP-3-O-(3-hydroxytetradecanoyl)-N-acetylglucosamine => UDP-3-O-(3-hydroxytetradecanoyl)-D-glucosamine. UDP-3-O-(3-hydroxytetradecanoyl)-N-acetylglucosamine + H2O <=> UDP-3-O-(3-hydroxytetradecanoyl)-D-glucosamine + Acetate (R04587, EC 3.5.1.108). Catalysed by UDP-3-O-[3-hydroxymyristoyl] N-acetylglucosamine deacetylase: BIZ42_12395.
3. UDP-3-O-(3-hydroxytetradecanoyl)-D-glucosamine => UDP-2,3-bis(3-hydroxytetradecanoyl)glucosamine. UDP-3-O-(3-hydroxytetradecanoyl)-D-glucosamine + (3R)-3-Hydroxytetradecanoyl-[acyl-carrier protein] <=> UDP-2,3-bis(3-hydroxytetradecanoyl)glucosamine + Acyl-carrier protein (R04550, EC 2.3.1.191). Catalysed by UDP-3-O-[3-hydroxymyristoyl] glucosamine N-acyltransferase: BIZ42_15380.
4. UDP-2,3-bis(3-hydroxytetradecanoyl)glucosamine => Lipid X. UDP-2,3-bis(3-hydroxytetradecanoyl)glucosamine + H2O <=> UMP + Lipid X (R04549, EC 3.6.1.54). Catalysed by UDP-2,3-diacylglucosamine hydrolase: BIZ42_13325.
5. UDP-2,3-bis(3-hydroxytetradecanoyl)glucosamine + Lipid X => Lipid A disaccharide. UDP-2,3-bis(3-hydroxytetradecanoyl)glucosamine + Lipid X <=> UDP + Lipid A disaccharide (R04606, EC 2.4.1.182). Catalysed by lipid-A-disaccharide synthase: BIZ42_15365.
6. Lipid A disaccharide => 2,3,2'3'-Tetrakis(3-hydroxytetradecanoyl)-D-glucosaminyl-1,6-beta-D-glucosamine 1,4'-bisphosphate. ATP + Lipid A disaccharide <=> ADP + 2,3,2'3'-Tetrakis(3-hydroxytetradecanoyl)-D-glucosaminyl-1,6-beta-D-glucosamine 1,4'-bisphosphate (R04657, EC 2.7.1.130). Catalysed by tetraacyldisaccharide 4'-kinase: BIZ42_16050.
7. 2,3,2'3'-Tetrakis(3-hydroxytetradecanoyl)-D-glucosaminyl-1,6-beta-D-glucosamine 1,4'-bisphosphate => 3-Deoxy-D-manno-octulosonyl-lipid IV(A). 2,3,2'3'-Tetrakis(3-hydroxytetradecanoyl)-D-glucosaminyl-1,6-beta-D-glucosamine 1,4'-bisphosphate + CMP-3-deoxy-D-manno-octulosonate <=> 3-Deoxy-D-manno-octulosonyl-lipid IV(A) + CMP (R04658, EC 2.4.99.12). Catalysed by 3-deoxy-D-manno-octulosonic-acid transferase: BIZ42_06195.
8. 3-Deoxy-D-manno-octulosonyl-lipid IV(A) => KDO2-lipid IVA. 3-Deoxy-D-manno-octulosonyl-lipid IV(A) + CMP-3-deoxy-D-manno-octulosonate <=> KDO2-lipid IVA + CMP (R05074, EC 2.4.99.13). Catalysed by 3-deoxy-D-manno-octulosonic-acid transferase: BIZ42_06195.
9. KDO2-lipid IVA => Lauroyl-KDO2-lipid IV(A). Reaction R05146. No gene is listed for this step.
10. Lauroyl-KDO2-lipid IV(A) => KDO2-lipid A. Reaction R05075. No gene is listed for this step.

[Further reactions]
- 1-Dephospho-KDO2-lipid A => 1-PEtN-KDO2-lipid A. Phosphatidylethanolamine + 1-Dephospho-KDO2-lipid A <=> Diacylglycerol + 1-PEtN-KDO2-lipid A (R12202, EC 2.7.8.43). Catalysed by lipid A ethanolaminephosphotransferase: BIZ42_04580.
- 4'-Dephosphorylated 1-PEtN-KDO-lipid A => H. pylori KDO-lipid A. 4'-Dephosphorylated 1-PEtN-KDO-lipid A + H2O <=> H. pylori KDO-lipid A + (R)-3-(Tetradecanoyloxy)hexadecanoic acid (R12204, EC 3.1.1.-). Catalysed by lipid A 3-O-deacylase: BIZ42_06810.
- 3-Deoxy-D-manno-octulosonyl-lipid IV(A) => 4-O-Phospho-alpha-Kdo-(2->6)-lipid IVA. 3-Deoxy-D-manno-octulosonyl-lipid IV(A) + ATP <=> 4-O-Phospho-alpha-Kdo-(2->6)-lipid IVA + ADP (R09767, EC 2.7.1.166). Catalysed by 3-deoxy-D-manno-octulosonic acid kinase: BIZ42_13700.
- KDO2-lipid A => KDO2-lipid A 1-(2-aminoethyl diphosphate). Phosphatidylethanolamine + KDO2-lipid A <=> Diacylglycerol + KDO2-lipid A 1-(2-aminoethyl diphosphate) (R11555, EC 2.7.8.43). Catalysed by lipid A ethanolaminephosphotransferase: BIZ42_04580.
- KDO2-lipid A 1-(2-aminoethyl diphosphate) => KDO2-lipid A 1,4'-bis(2-aminoethyl diphosphate). Phosphatidylethanolamine + KDO2-lipid A 1-(2-aminoethyl diphosphate) <=> Diacylglycerol + KDO2-lipid A 1,4'-bis(2-aminoethyl diphosphate) (R11557, EC 2.7.8.43). Catalysed by lipid A ethanolaminephosphotransferase: BIZ42_04580.
- KDO2-lipid A => 3'-O-Deacylated KDO2-lipid A. KDO2-lipid A + H2O <=> 3'-O-Deacylated KDO2-lipid A + (R)-3-(Tetradecanoyloxy)tetradecanoic acid (R12196, EC 3.1.1.-). Catalysed by lipid A 3-O-deacylase: BIZ42_06810.
- KDO2-lipid A => (S)-2-Hydroxymyristate-modified lipid A. KDO2-lipid A + 2-Oxoglutarate + Oxygen <=> (S)-2-Hydroxymyristate-modified lipid A + Succinate + CO2 (R12210, EC 1.14.11.-). Catalysed by beta-hydroxylase: BIZ42_08335.
- 3-Deoxy-D-manno-octulosonyl-lipid IV(A) + CMP-3-deoxy-D-manno-octulosonate <=> Di[3-deoxy-D-manno-octulosonyl]-lipid IV(A) + CMP (R06285, EC 2.4.99.13). Catalysed by 3-deoxy-D-manno-octulosonic-acid transferase: BIZ42_06195.

[Other genes on the map]
- BIZ42_06200: lipid
- BIZ42_07415: lipid
- BIZ42_07445: polymerase [K02847; EC 2.4.99.26]

This pathway is Lipopolysaccharide biosynthesis - Stenotrophomonas sp. LM091.
KEGG pathway slm00540
Class: Metabolism > Glycan biosynthesis and metabolism
